One subsystem of C_comes_ATCC27758 (cumbof/muODE), a genome-scale metabolic model of an organism or community that the file does not name: 6 reactions and 7 genes.

1. Phosphoenolpyruvate:UDP-N-acetyl-D-glucosamine 1-carboxyvinyl-transferase, EC 2.5.1.7
   Phosphoenolpyruvate + UDP-N-acetylglucosamine -> Phosphate + UDP-N-acetylglucosamine enolpyruvate  (cytosol)
   Genes: NZ_DS499535_1_12 or NZ_DS499551_1_46

2. UDP-N-acetylmuramate:NADP+ oxidoreductase, EC 1.3.1.98
   H+ + NADH + UDP-N-acetylglucosamine enolpyruvate -> NAD + UDP-MurNAc  (cytosol)
   Genes: NZ_DS499544_1_65

3. UDP-N-acetylmuramate:L-alanine ligase (ADP-forming), EC 6.3.2.8
   ATP + L-Alanine + UDP-MurNAc -> H+ + ADP + Phosphate + UDP-N-acetylmuramoyl-L-alanine  (cytosol)
   Genes: NZ_DS499540_1_35

4. UDP-N-acetylmuramate:NADP+ oxidoreductase, EC 1.3.1.98
   H+ + NADPH + UDP-N-acetylglucosamine enolpyruvate -> NADP + UDP-MurNAc  (cytosol)
   Genes: NZ_DS499544_1_65

5. D-AlanineD-Alanine ligase (ADP-forming), EC 6.3.2.4
   ATP + 2 D-Alanine -> H+ + ADP + Phosphate + Ala-Ala  (cytosol)
   Genes: NZ_DS499510_1_83 or NZ_DS499540_1_41

6. UDP-N-acetylmuramoyl-L-alanyl-D-glutamate:(L)-meso-2,6-diaminoheptanedioate gamma-ligase (ADP-forming), EC 6.3.2.13
   ATP + UDP-N-acetylmuramoyl-L-alanyl-D-glutamate + meso-2,6-Diaminopimelate -> H+ + ADP + Phosphate + UDP-N-acetylmuramoyl-L-alanyl-D-gamma-glutamyl-meso-2-6-diaminopimelate  (cytosol)
   Genes: NZ_DS499551_1_42

Genes: NZ_DS499535_1_12, NZ_DS499551_1_46, NZ_DS499510_1_83, NZ_DS499540_1_41, NZ_DS499551_1_42, NZ_DS499544_1_65, NZ_DS499540_1_35

Subsystem: UDP-N-acetylmuramoyl-pentapeptide biosynthesis III (meso-diaminopimelate containing)